Reactions with no subsystem in Ferrimonas balearica DSM 9799 (part 2 of 2)
Subsystem of KBase model GCF_000148645.1, a genome-scale metabolic model of Ferrimonas balearica DSM 9799. It holds 204 reactions and 188 genes.

reaction | equation | compartment | EC | gene rule | PMID
rxn05407_c0: 15-methyl-trans-hexa-dec-2-enoyl-ACP:NADP+ oxidoreductase (A-specific) | NADPH + H+ + 15-methyl-trans-hexa-dec-2-enoyl-ACP -> NADP + 15-methyl-hexa-decanoyl-ACP | cytosol | 1.3.1.0 | - | -
rxn05410_c0: 4-methyl-3-oxo-pentanoyl-ACP:NADP+ oxidoreductase | NADPH + H+ + 4-methyl-3-oxo-pentanoyl-ACP <-> NADP + 4-methyl-3-hydroxy-pentanoyl-ACP | cytosol | 1.1.1.0 | FBAL_RS05175 and FBAL_RS05290 and FBAL_RS15710 and FBAL_RS14905 and FBAL_RS03875 and fabG | -
rxn05360_c0: 4-methyl-3-oxo-hexanoyl-ACP:NADP+ oxidoreductase | NADPH + H+ + 4-methyl-3-oxo-hexanoyl-ACP <-> NADP + 4-methyl-3-hydroxy-hexanoyl-ACP | cytosol | 1.1.1.0 | FBAL_RS05175 and FBAL_RS05290 and FBAL_RS15710 and FBAL_RS14905 and FBAL_RS03875 and fabG | -
rxn05361_c0: 4-methyl-3-hydroxy-hexanoyl-ACP hydro-lyase | 4-methyl-3-hydroxy-hexanoyl-ACP -> H2O + 4-methyl-trans-hex-2-enoyl-ACP | cytosol | 4.2.1.0 | - | -
rxn05362_c0: 4-methyl-trans-hex-2-enoyl-ACP:NADP+ oxidoreductase (A-specific) | NADPH + H+ + 4-methyl-trans-hex-2-enoyl-ACP -> NADP + 4-methyl-hexanoyl-ACP | cytosol | 1.3.1.0 | - | -
rxn05363_c0: 4-methyl-hexanoyl-ACP:malonyl-[acyl-carrier-protein] C-acyltransferase (decarboxylating) | Malonyl-acyl-carrierprotein- + 4-methyl-hexanoyl-ACP -> CO2 + ACP + 6-methyl-3-oxo-octanoyl-ACP | cytosol | 2.3.1.0 | FBAL_RS07100 and fabF and FBAL_RS12280 | -
rxn05364_c0: 6-methyl-3-oxo-octanoyl-ACP:NADP+ oxidoreductase | NADPH + H+ + 6-methyl-3-oxo-octanoyl-ACP <-> NADP + 6-methyl-3-hydroxy-octanoyl-ACP | cytosol | 1.1.1.0 | FBAL_RS05175 and FBAL_RS05290 and FBAL_RS15710 and FBAL_RS14905 and FBAL_RS03875 and fabG | -
rxn05365_c0: 6-methyl-3-hydroxy-octanoyl-ACP hydro-lyase | 6-methyl-3-hydroxy-octanoyl-ACP -> H2O + 6-methyl-trans-oct-2-enoyl-ACP | cytosol | 4.2.1.0 | - | -
rxn05434_c0: 6-methyl-trans-oct-2-enoyl-ACP:NAD+ oxidoreductase (A-specific) | NADH + H+ + 6-methyl-trans-oct-2-enoyl-ACP -> NAD + 6-methyl-octanoyl-ACP | cytosol | 1.3.1.0 | - | -
rxn05367_c0: 6-methyl-octanoyl-ACP:malonyl-[acyl-carrier-protein] C-acyltransferase (decarboxylating) | Malonyl-acyl-carrierprotein- + 6-methyl-octanoyl-ACP -> CO2 + ACP + 8-methyl-3-oxo-decanoyl-ACP | cytosol | 2.3.1.0 | FBAL_RS07100 and fabF and FBAL_RS12280 | -
rxn05368_c0: 8-methyl-3-oxo-decanoyl-ACP:NADP+ oxidoreductase | NADPH + H+ + 8-methyl-3-oxo-decanoyl-ACP <-> NADP + 8-methyl-3-hydroxy-decanoyl-ACP | cytosol | 1.1.1.0 | FBAL_RS05175 and FBAL_RS05290 and FBAL_RS15710 and FBAL_RS14905 and FBAL_RS03875 and fabG | -
rxn05369_c0: 8-methyl-3-hydroxy-decanoyl-ACP hydro-lyase | 8-methyl-3-hydroxy-decanoyl-ACP -> H2O + 8-methyl-trans-dec-2-enoyl-ACP | cytosol | 4.2.1.0 | - | -
rxn05435_c0: 8-methyl-trans-dec-2-enoyl-ACP:NAD+ oxidoreductase (A-specific) | NADH + H+ + 8-methyl-trans-dec-2-enoyl-ACP -> NAD + 8-methyl-decanoyl-ACP | cytosol | 1.3.1.0 | - | -
rxn05371_c0: 8-methyl-decanoyl-ACP:malonyl-[acyl-carrier-protein] C-acyltransferase (decarboxylating) | Malonyl-acyl-carrierprotein- + 8-methyl-decanoyl-ACP -> CO2 + ACP + 10-methyl-3-oxo-dodecanoyl-ACP | cytosol | 2.3.1.0 | FBAL_RS07100 and fabF and FBAL_RS12280 | -
rxn05372_c0: 10-methyl-3-oxo-dodecanoyl-ACP:NADP+ oxidoreductase | NADPH + H+ + 10-methyl-3-oxo-dodecanoyl-ACP <-> NADP + 10-methyl-3-hydroxy-dodecanoyl-ACP | cytosol | 1.1.1.0 | FBAL_RS05175 and FBAL_RS05290 and FBAL_RS15710 and FBAL_RS14905 and FBAL_RS03875 and fabG | -
rxn05373_c0: 10-methyl-3-hydroxy-dodecanoyl-ACP hydro-lyase | 10-methyl-3-hydroxy-dodecanoyl-ACP -> H2O + 10-methyl-trans-dodec-2-enoyl-ACP | cytosol | 4.2.1.0 | - | -
rxn05374_c0: 10-methyl-trans-dodec-2-enoyl-ACP:NADP+ oxidoreductase (A-specific) | NADPH + H+ + 10-methyl-trans-dodec-2-enoyl-ACP -> NADP + 10-methyl-dodecanoyl-ACP | cytosol | 1.3.1.0 | - | -
rxn05375_c0: 10-methyl-dodecanoyl-ACP:malonyl-[acyl-carrier-protein] C-acyltransferase (decarboxylating) | Malonyl-acyl-carrierprotein- + 10-methyl-dodecanoyl-ACP -> CO2 + ACP + 12-methyl-3-oxo-tetra-decanoyl-ACP | cytosol | 2.3.1.0 | FBAL_RS07100 and fabF and FBAL_RS12280 | -
rxn05376_c0: 12-methyl-3-oxo-tetra-decanoyl-ACP:NADP+ oxidoreductase | NADPH + H+ + 12-methyl-3-oxo-tetra-decanoyl-ACP <-> NADP + 12-methyl-3-hydroxy-tetra-decanoyl-ACP | cytosol | 1.1.1.0 | FBAL_RS05175 and FBAL_RS05290 and FBAL_RS15710 and FBAL_RS14905 and FBAL_RS03875 and fabG | -
rxn05377_c0: 12-methyl-3-hydroxy-tetra-decanoyl-ACP hydro-lyase | 12-methyl-3-hydroxy-tetra-decanoyl-ACP -> H2O + 12-methyl-trans-tetra-dec-2-enoyl-ACP | cytosol | 4.2.1.0 | - | -
rxn05437_c0: 12-methyl-trans-tetra-dec-2-enoyl-ACP:NAD+ oxidoreductase (A-specific) | NADH + H+ + 12-methyl-trans-tetra-dec-2-enoyl-ACP -> NAD + 12-methyl-tetra-decanoyl-ACP | cytosol | 1.3.1.0 | - | -
rxn05379_c0: 12-methyl-tetra-decanoyl-ACP:malonyl-[acyl-carrier-protein] C-acyltransferase (decarboxylating) | Malonyl-acyl-carrierprotein- + 12-methyl-tetra-decanoyl-ACP -> CO2 + ACP + 14-methyl-3-oxo-hexa-decanoyl-ACP | cytosol | 2.3.1.0 | FBAL_RS07100 and fabF and FBAL_RS12280 | -
rxn05380_c0: 14-methyl-3-oxo-hexa-decanoyl-ACP:NADP+ oxidoreductase | NADPH + H+ + 14-methyl-3-oxo-hexa-decanoyl-ACP <-> NADP + 14-methyl-3-hydroxy-hexa-decanoyl-ACP | cytosol | 1.1.1.0 | FBAL_RS05175 and FBAL_RS05290 and FBAL_RS15710 and FBAL_RS14905 and FBAL_RS03875 and fabG | -
rxn05381_c0: 14-methyl-3-hydroxy-hexa-decanoyl-ACP hydro-lyase | 14-methyl-3-hydroxy-hexa-decanoyl-ACP -> H2O + 14-methyl-trans-hexa-dec-2-enoyl-ACP | cytosol | 4.2.1.0 | - | -
rxn05382_c0: 14-methyl-trans-hexa-dec-2-enoyl-ACP:NADP+ oxidoreductase (A-specific) | NADPH + H+ + 14-methyl-trans-hexa-dec-2-enoyl-ACP -> NADP + 14-methyl-hexa-decanoyl-ACP | cytosol | 1.3.1.0 | - | -
rxn10311_c0: anteisoheptadecanoyl-lipoteichoic acid synthesis (n=24), linked, N-acetylglucosamine substituted | 24 UDP-N-acetylglucosamine + Anteisoheptadecanoyllipoteichoic acid (n=24), linked, unsubstituted <-> 24 UDP + Anteisoheptadecanoyllipoteichoic acid (n=24), linked, N-acetyl-D-glucosamine | cytosol | 2.7.8.- | wecA | -
rxn00973_c0: citrate hydroxymutase | Citrate <-> Isocitrate | cytosol | 4.2.1.3 | acnB | -
rxn13783_c0: DNA replication | -> DNA replication | cytosol | - | dnaE and FBAL_RS11505 and priA and hda and FBAL_RS12915 and dnaX and dnaN and gyrB and uvrD and smc and dnaG and topA and dnaA and FBAL_RS03200 and holA and ssb and scpB and parC and ligA and parE and gyrA and holB | -
rxn12008_c0: rxn12008 | Isopentenyldiphosphate + all-trans-Heptaprenyl diphosphate -> PPi + H+ + Farnesylfarnesylgeraniol | cytosol | 2.5.1.- | ispB | -
rxn12637_c0: aminopeptidase | H2O + gly-asp-L <-> Glycine + L-Aspartate | cytosol | 3.4.13.18 | map or (FBAL_RS15740 and pepA) or pepN or FBAL_RS04710 or FBAL_RS07325 or pepB or (iadA and FBAL_RS07325) | -
rxn12846_c0: Gly-Phe aminopeptidase | H2O + Gly-Phe <-> Glycine + L-Phenylalanine | cytosol | 3.4.11.2 | map or (FBAL_RS15740 and pepA) or pepN or FBAL_RS04710 or FBAL_RS07325 or pepB or (iadA and FBAL_RS07325) | -
rxn12641_c0: aminopeptidase | H2O + L-alanylglycine <-> Glycine + L-Alanine | cytosol | 3.4.13.18 | map or (FBAL_RS15740 and pepA) or pepN or FBAL_RS04710 or FBAL_RS07325 or pepB or (FBAL_RS07325 and iadA) | -
rxn12847_c0: Gly-Try aminopeptidase | H2O + Gly-Tyr <-> Glycine + L-Tyrosine | cytosol | 3.4.11.2 | map or (FBAL_RS15740 and pepA) or pepN or FBAL_RS04710 or FBAL_RS07325 or pepB or (FBAL_RS07325 and iadA) | -
rxn12646_c0: aminopeptidase | H2O + Gly-Gln <-> Glycine + L-Glutamine | cytosol | 3.4.13.18 | map or (FBAL_RS15740 and pepA) or pepN or FBAL_RS04710 or FBAL_RS07325 or pepB or (FBAL_RS07325 and iadA) | -
rxn12844_c0: Gly-Cys aminopeptidase | H2O + Gly-Cys <-> Glycine + L-Cysteine | cytosol | 3.4.11.2 | map or (FBAL_RS15740 and pepA) or pepN or FBAL_RS04710 or FBAL_RS07325 or pepB or (FBAL_RS07325 and iadA) | -
rxn12634_c0: methionyl aminopeptidase | H2O + gly-glu-L <-> L-Glutamate + Glycine | cytosol | - | map or (FBAL_RS15740 and pepA) or pepN or FBAL_RS04710 or FBAL_RS07325 or pepB or (iadA and FBAL_RS07325) | -
rxn01210_c0: 10-Formyltetrahydrofolate:L-glutamate ligase (ADP-forming) | ATP + L-Glutamate + 10-Formyltetrahydrofolate -> ADP + Phosphate + H+ + 10-Formyl-THF-L-glutamate | cytosol | 6.3.2.12, 6.3.2.17 | folC | -
rxn12640_c0: methionyl aminopeptidase | H2O + ala-L-glu-L <-> L-Glutamate + L-Alanine | cytosol | - | map or (FBAL_RS15740 and pepA) or pepN or FBAL_RS04710 or FBAL_RS07325 or pepB or (iadA and FBAL_RS07325) | -
rxn02339_c0: 4-Hydroxy-L-glutamate:2-oxoglutarate aminotransferase | 2-Oxoglutarate + 4-Hydroxy-L-glutamate <-> L-Glutamate + 4-Hydroxy-2-oxoglutarate | cytosol | 2.6.1.23 | FBAL_RS12105 and FBAL_RS09775 and FBAL_RS18180 | -
rxn02792_c0: gamma-glutamyltranspeptidase family protein | L-Glutamate + H+ + L-3-Cyanoalanine -> H2O + CO2 + gamma-Glutamyl-3-aminopropiononitrile | cytosol | 2.3.2.2 | ggt and ggt and ggt | -
rxn12644_c0: methionyl aminopeptidase | H2O + ala-L-Thr-L <-> L-Alanine + L-Threonine | cytosol | - | map or (FBAL_RS15740 and pepA) or pepN or FBAL_RS04710 or FBAL_RS07325 or pepB or (FBAL_RS07325 and iadA) | -
rxn12639_c0: aminopeptidase | H2O + Ala-Gln <-> L-Alanine + L-Glutamine | cytosol | 3.4.13.18 | map or (FBAL_RS15740 and pepA) or pepN or FBAL_RS04710 or FBAL_RS07325 or pepB or (FBAL_RS07325 and iadA) | -
rxn12633_c0: aminopeptidase | H2O + ala-L-asp-L <-> L-Alanine + L-Aspartate | cytosol | 3.4.13.18 | map or (FBAL_RS15740 and pepA) or pepN or FBAL_RS04710 or FBAL_RS07325 or pepB or (iadA and FBAL_RS07325) | -
rxn12642_c0: aminopeptidase | H2O + Ala-His <-> L-Alanine + L-Histidine | cytosol | 3.4.13.18 | map or (FBAL_RS15740 and pepA) or pepN or FBAL_RS04710 or FBAL_RS07325 or pepB or (FBAL_RS07325 and iadA) | -
rxn12636_c0: methionyl aminopeptidase | H2O + H+ + met-L-ala-L <-> L-Alanine + L-Methionine | cytosol | - | map or (FBAL_RS15740 and pepA) or pepN or FBAL_RS04710 or FBAL_RS07325 or pepB or (iadA and FBAL_RS07325) | -
rxn12635_c0: aminopeptidase | H2O + Gly-Met <-> Glycine + L-Methionine | cytosol | 3.4.13.18 | map or (FBAL_RS15740 and pepA) or pepN or FBAL_RS04710 or FBAL_RS07325 or pepB or (FBAL_RS07325 and iadA) | -
rxn12845_c0: Gly-Leu aminopeptidase | H2O + Gly-Leu <-> Glycine + L-Leucine | cytosol | 3.4.11.2 | map or (FBAL_RS15740 and pepA) or pepN or FBAL_RS04710 or FBAL_RS07325 or pepB or (FBAL_RS07325 and iadA) | -
rxn12645_c0: methionyl aminopeptidase | H2O + gly-asn-L <-> Glycine + L-Asparagine | cytosol | - | map or (FBAL_RS15740 and pepA) or pepN or FBAL_RS04710 or FBAL_RS07325 or pepB or (FBAL_RS07325 and iadA) | -
rxn04989_c0: L-phenylalanine,tetrahydrobiopterin:oxygen oxidoreductase(4-hydroxylating) | O2 + L-Phenylalanine + Tetrahydrobiopterin -> L-Tyrosine + 4a-Hydroxytetrahydrobiopterin | cytosol | 1.14.16.1 | phhA | -
rxn03236_c0: 4a-hydroxytetrahydrobiopterin hydro-lyase | 4a-Hydroxytetrahydrobiopterin <-> H2O + Dihydrobiopterin | cytosol | 4.2.1.96 | FBAL_RS13255 | -
rxn05413_c0: 4-methyl-pentanoyl-ACP:malonyl-[acyl-carrier-protein] C-acyltransferase (decarboxylating) | Malonyl-acyl-carrierprotein- + 4-methyl-pentanoyl-ACP -> CO2 + ACP + 6-methyl-3-oxo-heptanoyl-ACP | cytosol | 2.3.1.0 | FBAL_RS07100 and fabF and FBAL_RS12280 | -
rxn05414_c0: 6-methyl-3-oxo-heptanoyl-ACP:NADP+ oxidoreductase | NADPH + H+ + 6-methyl-3-oxo-heptanoyl-ACP <-> NADP + 6-methyl-3-hydroxy-heptanoyl-ACP | cytosol | 1.1.1.0 | FBAL_RS05175 and FBAL_RS05290 and FBAL_RS15710 and FBAL_RS14905 and FBAL_RS03875 and fabG | -
rxn10060_c0: NAD kinase (dTTP) | NAD + TTP <-> NADP + H+ + dTDP | cytosol | 2.7.1.23 | nadK | -
rxn10307_c0: palmitoyl-lipoteichoic acid synthesis (n=24), linked, N-acetylglucosamine substituted | 24 UDP-N-acetylglucosamine + Palmitoyllipoteichoic acid (n=24), linked, unsubstituted <-> 24 UDP + Palmitoyllipoteichoic acid (n=24), linked, N-acetyl-D-glucosamine | cytosol | 2.7.8.- | wecA | -
rxn12638_c0: methionyl aminopeptidase | H2O + gly-pro-L -> Glycine + L-Proline | cytosol | - | map or (FBAL_RS15740 and pepA) or pepN or FBAL_RS04710 or FBAL_RS07325 or pepB or (iadA and FBAL_RS07325) | -
rxn02268_c0: (S)-2-methylbutanoyl-CoA:oxygen 2,3-oxidoreductase | O2 + 2 2-Methylbutyryl-CoA -> 2 H2O + 2 Tiglyl-CoA | cytosol | 1.3.99.2 | FBAL_RS11245 and fadE | -
rxn05248_c0: FACOAL150(anteiso) | ATP + CoA + fa4 -> PPi + AMP + fa4coa | cytosol | 6.2.1.3 | FBAL_RS15530 and fadD and FBAL_RS00575 and fadD and FBAL_RS19270 and FBAL_RS06860 | -
rxn05417_c0: 6-methyl-heptanoyl-ACP:malonyl-[acyl-carrier-protein] C-acyltransferase (decarboxylating) | Malonyl-acyl-carrierprotein- + 6-methyl-heptanoyl-ACP -> CO2 + ACP + 8-methyl-3-oxo-nonanoyl-ACP | cytosol | 2.3.1.0 | FBAL_RS07100 and fabF and FBAL_RS12280 | -
rxn05418_c0: 8-methyl-3-oxo-nonanoyl-ACP:NADP+ oxidoreductase | NADPH + H+ + 8-methyl-3-oxo-nonanoyl-ACP <-> NADP + 8-methyl-3-hydroxy-nonanoyl-ACP | cytosol | 1.1.1.0 | FBAL_RS05175 and FBAL_RS05290 and FBAL_RS15710 and FBAL_RS14905 and FBAL_RS03875 and fabG | -
rxn10314_c0: anteisopentadecanoyl-lipoteichoic acid synthesis (n=24), linked, N-acetylglucosamine substituted | 24 UDP-N-acetylglucosamine + Anteisopentadecanoyllipoteichoic acid (n=24), linked, unsubstituted <-> 24 UDP + Anteisopentadecanoyllipoteichoic acid (n=24), linked, N-acetyl-D-glucosamine | cytosol | 2.7.8.- | wecA | -
rxn05229_c0: NCAIR synthetase and NCAIR mutase | ATP + H2CO3 + AIR -> ADP + Phosphate + H+ + 5'-Phosphoribosyl-4-carboxy-5-aminoimidazole | cytosol | - | FBAL_RS10600 and purE and purE | -
rxn09997_c0: 4-amino-5-hydroxymethyl-2-methylpyrimidine synthetase | H2O + AIR <-> 0.5 O2 + Phosphate + H+ + Glycolaldehyde + Toxopyrimidine | cytosol | - | thiC | -
rxn06673_c0: Acetyl-CoA:carbon-dioxide ligase (ADP-forming) | Acetyl-CoA + Carboxybiotin-carboxyl-carrier protein -> Malonyl-CoA + Holo-[carboxylase] | cytosol | 6.4.1.2 | accA and accD | -
rxn09562_c0: guanylate kinase (GMP:dATP) | H+ + dATP + GMP <-> GDP + dADP | cytosol | - | gmk | -
rxn13784_c0: RNA transcription | -> RNA transcription | cytosol | - | FBAL_RS01540 and rnpA and rpoD and rpoB and rpoC and nusA and trmD and FBAL_RS16705 and rnc and FBAL_RS00445 | -
rxn00058_c0: Ferrocytochrome-c:oxygen oxidoreductase | O2 + 4 H+ + 4 Cytochrome c2+ <-> 2 H2O + 4 Cytochrome c3+ | cytosol | 1.7.2.1, 1.9.3.1 | FBAL_RS10395 or coxB or ccoP or FBAL_RS10390 or FBAL_RS10400 or ctaD or FBAL_RS10385 or FBAL_RS09705 or ccoO or ccoN or FBAL_RS00975 | -
rxn05735_c0: aldehyde dehydrogenase (aminoacetaldehyde, NAD) | H2O + NAD + Aminoacetaldehyde -> NADH + Glycine + 2 H+ | cytosol | - | exaC and FBAL_RS05890 | -
rxn12643_c0: aminopeptidase | H2O + Ala-Leu -> L-Alanine + L-Leucine | cytosol | 3.4.13.18 | map or (FBAL_RS15740 and pepA) or pepN or FBAL_RS04710 or FBAL_RS07325 or pepB or (iadA and FBAL_RS07325) | -
rxn05251_c0: FACOAL170(anteiso) | ATP + CoA + fa12 -> PPi + AMP + fa12coa | cytosol | 6.2.1.3 | FBAL_RS15530 and fadD and FBAL_RS00575 and fadD and FBAL_RS19270 and FBAL_RS06860 | -
rxn12224_c0: 2-octaprenyl-6-methoxyphenol hydroxylase | O2 + 2-Octaprenyl-6-methoxyphenol -> H2O + 2-Octaprenyl-6-methoxy-1,4-benzoquinone | cytosol | - | ubiH | -
rxn13782_c0: Protein biosynthesis | -> Protein biosynthesis | cytosol | - | rpsN and cysS and tilS and rpsB and pheT and rpmD and rplL and pheS and rpsK and rplV and argS and rpmB and rpsC and serS and rpsR and rplW and gltX and rplN and rpsL and hisS and rplJ and rplD and rpsJ and thrS and rpsT and trpS and rpsO and rpsM and rpsF and tyrS and rplU and rpmJ and rplC and rpmF and rplE and FBAL_RS16670 and leuS and rplQ and aspS and glyQ and rpsS and rpmC and ileS and rpsP and rplS and lysS and rpmI and rplP and rpsG and rplR and rpmE and rplT and rpmH and rpmA and rpsD and rplM and rpsU and rpsQ and rplI and rplF and asnS and rpsE and alaS and rpsH and metG and rplX and rplO and fmt and rpsI and glyS and rplA and rpmG and rplB | -
rxn05429_c0: 12-methyl-tridecanoyl-ACP:malonyl-[acyl-carrier-protein] C-acyltransferase (decarboxylating) | Malonyl-acyl-carrierprotein- + 12-methyl-tridecanoyl-ACP -> CO2 + ACP + 14-methyl-3-oxo-pentadecanoyl-ACP | cytosol | 2.3.1.0 | FBAL_RS07100 and fabF and FBAL_RS12280 | -
rxn05430_c0: 14-methyl-3-oxo-pentadecanoyl-ACP:NADP+ oxidoreductase | NADPH + H+ + 14-methyl-3-oxo-pentadecanoyl-ACP <-> NADP + 14-methyl-3-hydroxy-pentadecanoyl-ACP | cytosol | 1.1.1.0 | FBAL_RS05175 and FBAL_RS05290 and FBAL_RS15710 and FBAL_RS14905 and FBAL_RS03875 and fabG | -
rxn00137_c0: Adenosine 3',5'-bisphosphate 3'-phosphohydrolase | H2O + Adenosine 3-5-bisphosphate -> Phosphate + AMP | cytosol | 3.1.3.7 | cysQ | -
rxn10012_c0: acyl-CoA dehydrogenase (decanoyl-CoA) | NADH + H+ + (2E)-Decenoyl-CoA -> NAD + Decanoyl-CoA | cytosol | - | FBAL_RS11245 and fadE | -
rxn02187_c0: 2-Acetolactate methylmutase | ALCTT <-> 2-Oxo-3-hydroxyisovalerate | cytosol | 5.4.99.3 | ilvC | -
rxn05460_c0: 3-Oxooctodecanoyl-ACP:malonyl-[acyl-carrier-protein] C-acyltransferase (decarboxylating) | hexadecanoyl-acp + Malonyl-acyl-carrierprotein- -> CO2 + ACP + 3-Oxooctodecanoyl-ACP | cytosol | 2.3.1.0 | FBAL_RS07100 and fabF and FBAL_RS12280 | -
rxn05461_c0: 3-Hydroxyoctodecanoyl-ACP:NADP+ oxidoreductase | NADPH + H+ + 3-Oxooctodecanoyl-ACP <-> NADP + 3-Hydroxyoctodecanoyl-ACP | cytosol | 1.1.1.0 | FBAL_RS05175 and FBAL_RS05290 and FBAL_RS15710 and FBAL_RS14905 and FBAL_RS03875 and fabG | -
rxn10313_c0: isopentadecanoyl-lipoteichoic acid synthesis (n=24), linked, N-acetylglucosamine substituted | 24 UDP-N-acetylglucosamine + Isopentadecanoyllipoteichoic acid (n=24), linked, unsubstituted <-> 24 UDP + Isopentadecanoyllipoteichoic acid (n=24), linked, N-acetyl-D-glucosamine | cytosol | 2.7.8.- | wecA | -
rxn04132_c0: rxn04132 | H2O + 5-Hydroxyisourate -> CO2 + H+ + (R)-Allantoin | cytosol | - | - | -
rxn10310_c0: isoheptadecanoyl-lipoteichoic acid synthesis (n=24), linked, N-acetylglucosamine substituted | 24 UDP-N-acetylglucosamine + Isoheptadecanoyllipoteichoic acid (n=24), linked, unsubstituted <-> 24 UDP + Isoheptadecanoyllipoteichoic acid (n=24), linked, N-acetyl-D-glucosamine | cytosol | 2.7.8.- | wecA | -
rxn05247_c0: FACOAL140(ISO) | ATP + CoA + fa1 -> PPi + AMP + fa1coa | cytosol | 6.2.1.3 | FBAL_RS15530 and fadD and FBAL_RS00575 and fadD and FBAL_RS19270 and FBAL_RS06860 | -
rxn00743_c0: Glycerone phosphate phosphohydrolase (alkaline optimum) | H2O + Glycerone-phosphate -> Phosphate + Glycerone | cytosol | 3.1.3.1, 3.1.3.2 | FBAL_RS06395 and FBAL_RS09200 and FBAL_RS10790 | -
rxn10202_c0: glycerol-3-phosphate: acyl-coa acyltransferase (16:0) | H+ + Glycerol-3-phosphate + Palmitoyl-CoA -> CoA + 1-hexadecanoyl-sn-glycerol 3-phosphate | cytosol | 2.3.1.15 | plsB or (plsX and plsY) | -
rxn10211_c0: palmitoyl-1-acylglycerol-3-phosphate O-acyltransferase | Palmitoyl-CoA + 1-hexadecanoyl-sn-glycerol 3-phosphate -> CoA + 1,2-dihexadecanoyl-sn-glycerol 3-phosphate | cytosol | 2.3.1.51 | FBAL_RS16780 | -
rxn05252_c0: FACOAL170(ISO) | ATP + CoA + fa11 -> PPi + AMP + fa11coa | cytosol | 6.2.1.3 | FBAL_RS15530 and fadD and FBAL_RS00575 and fadD and FBAL_RS19270 and FBAL_RS06860 | -
rxn00558_c0: D-glucose-6-phosphate aldose-ketose-isomerase | D-glucose-6-phosphate <-> D-fructose-6-phosphate | cytosol | 5.3.1.9 | pgi | -
rxn10309_c0: stearoyl-lipoteichoic acid synthesis (n=24), linked, N-acetylglucosamine substituted | 24 UDP-N-acetylglucosamine + Stearoyllipoteichoic acid (n=24), linked, unsubstituted <-> 24 UDP + Stearoyllipoteichoic acid (n=24), linked, N-acetyl-D-glucosamine | cytosol | 2.7.8.- | wecA | -
rxn05249_c0: FACOAL150(ISO) | ATP + CoA + fa3 -> PPi + AMP + fa3coa | cytosol | 6.2.1.3 | FBAL_RS15530 and fadD and FBAL_RS00575 and fadD and FBAL_RS19270 and FBAL_RS06860 | -
rxn01241_c0: Dihydrolipoamide:NAD+ oxidoreductase | NAD + Dihydrolipoamide <-> NADH + H+ + Lipoamide | cytosol | 1.8.1.4 | lpdA | -
rxn10315_c0: isohexadecanoyl-lipoteichoic acid synthesis (n=24), linked, N-acetylglucosamine substituted | 24 UDP-N-acetylglucosamine + Isohexadecanoyllipoteichoic acid (n=24), linked, unsubstituted <-> 24 UDP + Isohexadecanoyllipoteichoic acid (n=24), linked, N-acetyl-D-glucosamine | cytosol | 2.7.8.- | wecA | -
rxn10192_c0: CDP-glycerol:poly(glycerophosphate) glycerophosphotransferase | 45 CDPglycerol + N-Acetyl-beta-D-mannosaminyl-1,4-N-acetyl-D- glucosaminyldiphosphoundecaprenol <-> 45 CMP + 45 H+ + Prenol-45n teichoic acid | cytosol | 2.7.8.12 | FBAL_RS00750 | -
rxn10013_c0: acyl-CoA dehydrogenase (dodecanoyl-CoA) | NADH + H+ + (2E)-Dodecenoyl-CoA -> NAD + Lauroyl-CoA | cytosol | - | FBAL_RS11245 and fadE | -
rxn04133_c0: rxn04133 | H2O + 5-Hydroxyisourate -> CO2 + H+ + Allantoin | cytosol | - | - | -
rxn05421_c0: 8-methyl-nonanoyl-ACP:malonyl-[acyl-carrier-protein] C-acyltransferase (decarboxylating) | Malonyl-acyl-carrierprotein- + 8-methyl-nonanoyl-ACP -> CO2 + ACP + 10-methyl-3-oxo-undecanoyl-ACP | cytosol | 2.3.1.0 | FBAL_RS07100 and fabF and FBAL_RS12280 | -
rxn05422_c0: 10-methyl-3-oxo-undecanoyl-ACP:NADP+ oxidoreductase | NADPH + H+ + 10-methyl-3-oxo-undecanoyl-ACP <-> NADP + 10-methyl-3-hydroxy-undecanoyl-ACP | cytosol | 1.1.1.0 | FBAL_RS05175 and FBAL_RS05290 and FBAL_RS15710 and FBAL_RS14905 and FBAL_RS03875 and fabG | -
rxn09296_c0: hydrogen peroxide reductase (thioredoxin) | H2O2 + trdrd -> 2 H2O + trdox | cytosol | 1.11.1.- | trxA and FBAL_RS08425 | -
rxn10308_c0: myristoyl-lipoteichoic acid synthesis (n=24), linked, N-acetylglucosamine substituted | 24 UDP-N-acetylglucosamine + Myristoyllipoteichoic acid (n=24), linked, unsubstituted <-> 24 UDP + Myristoyllipoteichoic acid (n=24), linked, N-acetyl-D-glucosamine | cytosol | 2.7.8.- | wecA | -
rxn06526_c0: protein-dithiol:NADP+ oxidoreductase | NADP + Protein dithiol <-> NADPH + H+ + Protein disulfide | cytosol | 1.8.1.8 | FBAL_RS02490 | -
rxn10312_c0: isotetradecanoyl-lipoteichoic acid synthesis (n=24), linked, N-acetylglucosamine substituted | 24 UDP-N-acetylglucosamine + Isotetradecanoyllipoteichoic acid (n=24), linked, unsubstituted <-> 24 UDP + Isotetradecanoyllipoteichoic acid (n=24), linked, N-acetyl-D-glucosamine | cytosol | 2.7.8.- | wecA | -
rxn05425_c0: 10-methyl-undecanoyl-ACP:malonyl-[acyl-carrier-protein] C-acyltransferase (decarboxylating) | Malonyl-acyl-carrierprotein- + 10-methyl-undecanoyl-ACP -> CO2 + ACP + 12-methyl-3-oxo-tridecanoyl-ACP | cytosol | 2.3.1.0 | FBAL_RS07100 and fabF and FBAL_RS12280 | -
rxn05426_c0: 12-methyl-3-oxo-tridecanoyl-ACP:NADP+ oxidoreductase | NADPH + H+ + 12-methyl-3-oxo-tridecanoyl-ACP <-> NADP + 12-methyl-3-hydroxy-tridecanoyl-ACP | cytosol | 1.1.1.0 | FBAL_RS05175 and FBAL_RS05290 and FBAL_RS15710 and FBAL_RS14905 and FBAL_RS03875 and fabG | -
rxn00125_c0: S-Adenosyl-L-methionine hydrolase | H+ + 5-Methylthioadenosine + L-Homoserine -> H2O + S-Adenosyl-L-methionine | cytosol | 3.3.1.2 | - | -
rxn02185_c0: 2-Acetolactate pyruvate-lyase (carboxylating) | TPP + ALCTT <-> Pyruvate + 2-Hydroxyethyl-ThPP | cytosol | 2.2.1.6 | ilvM and ilvG | -
rxn03194_c0: (S)-2-Aceto-2-hydroxybutanoate pyruvate-lyase (carboxylating) | 2-Oxobutyrate + 2-Hydroxyethyl-ThPP <-> TPP + 2-Aceto-2-hydroxybutanoate | cytosol | 2.2.1.6 | ilvM and ilvG | -